Cobalamin transport and metabolism - Thermococcus sp. P6
KEGG pathway thy04980
Organism: Thermococcus sp. P6 (Prokaryotes > Archaea > Methanobacteriota > Thermococcus)
The steps and any description are KEGG's general ones. This genome's genes are matched to them by orthology.
Class: Organismal Systems > Digestive system

[Interactions and regulation (reference wiring, genes placed by orthology)]
A3L12_05135 [MMAB] activates Cob(II)alamin by binding.
Cobamide coenzyme binds A3L12_06675 [MMAA].

[Genes]
A3L12_05135: cobalamin adenosyltransferase [K00798; EC 2.5.1.17]
A3L12_06675: GTPase [K07588; EC 3.6.5.-]
